Lactobacillus paralimentarius strain KACC 16343 (Tjmoutinho/Lactobacillus): Carbon fixation in photosynthetic organisms
Organism: Companilactobacillus paralimentarius
3 reactions and 4 genes.
The model file names no subsystems; reactions are grouped by the subsystem or pathway that their identifiers have in BiGG, VMH, KEGG or MetaCyc, so a group may be only a fragment of its pathway.

1. Sedoheptulose 1,7-bisphosphate D-glyceraldehyde-3-phosphate-lyase (rxn01334_c), EC 4.1.2.-, 4.1.2.13
   Sedoheptulose 1,7-bisphosphate <=> Glycerone-phosphate + D-Erythrose4-phosphate  (cytosol)
   Genes: 83526_._4_._peg_._1173

2. D-Fructose 6-phosphate:D-glyceraldehyde-3-phosphate glycolaldehyde transferase (rxn00785_c), EC 2.2.1.1
   D-fructose-6-phosphate + Glyceraldehyde3-phosphate <=> D-Xylulose5-phosphate + D-Erythrose4-phosphate  (cytosol)
   Genes: 83526_._4_._peg_._763 or 83526_._4_._peg_._762

3. D-fructose-6-phosphate D-erythrose-4-phosphate-lyase (adding phosphate; acetyl-phosphate-forming) (rxn00548_c), EC 4.1.2.22
   Phosphate + D-fructose-6-phosphate => H2O + Acetylphosphate + D-Erythrose4-phosphate  (cytosol)
   Genes: 83526_._4_._peg_._1999

Genes: 83526_._4_._peg_._1173, 83526_._4_._peg_._1999, 83526_._4_._peg_._763, 83526_._4_._peg_._762